One subsystem of iRno_heart (BonnieDougherty/Cardiotoxicity), a genome-scale metabolic model of an organism or community that the file does not name: 17 reactions and 34 genes.

reaction | equation | compartment | EC | gene rule | PMID
RCR10121 | H2O + PPi -> 2 Pi | mitochondrion | 3.6.1.1 | 310664 or 361663 or 294504 or 310856 | 10542310, 16300924
RCR10606 | H2O + PPi -> 2 Pi | cytosol | 3.6.1.1 | 310664 or 361663 or 294504 or 310856 | 10542310, 16300924
RCR10608 | 2 H+ + 2 O2- -> H2O2 + O2 | mitochondrion | 1.15.1.1 | 24787 | 12649272, 9376114
RCR11683 | H2O + PPi -> 2 Pi | endoplasmic reticulum | 3.6.1.1 | 310664 or 361663 or 294504 or 310856 | 10542310, 16300924
RCR12815 | acetoacetyl-CoA + acetyl-CoA + H2O -> CoA + HMG-CoA | mitochondrion | 2.3.3.10 | 24450 or 29637 | 11479731, 11087424, 11108725, 1358203, 7893153
RCR12816 | 4-hydroxybenzoate + all-trans-decaprenyl-diphosphate -> 3-decaprenyl-4-hydroxybenzoate + PPi | mitochondrion | 2.5.1.39 | 498332 | 15153069, 1965190, 7380842
RCR12817 | 3-decaprenyl-4-hydroxybenzoate + H+ + NADPH + O2 -> 3,4-dihydroxy-5-all-trans-decaprenylbenzoate + H2O + NADP+ | mitochondrion | 1.14.13.- | 299195 | 11051212
RCR12818 | 3,4-dihydroxy-5-all-trans-decaprenylbenzoate + SAM -> 3-methoxy-4-hydroxy-5-all-trans-decaprenylbenzoate + SAH | mitochondrion | 2.1.1.114 | 29309 | -
RCR12819 | 3-methoxy-4-hydroxy-5-all-trans-decaprenylbenzoate -> 2-methoxy-6-(all-trans-decaprenyl)phenol + CO2 | mitochondrion | 4.1.1.- | - | -
RCR12820 | 2-methoxy-6-(all-trans-decaprenyl)phenol + 3 H+ + NADPH + O2 -> 2-methoxy-6-all trans-decaprenyl-2-methoxy-1,4-benzoquinol + H2O + NADP+ | mitochondrion | 1.14.13.- | 299195 | -
RCR12821 | 2-methoxy-6-all trans-decaprenyl-2-methoxy-1,4-benzoquinol + SAM -> 6-methoxy-3-methyl-2-all-trans-decaprenyl-1,4-benzoquinol + SAH | mitochondrion | 2.1.1.201 | 304542 | -
RCR12822 | 6-methoxy-3-methyl-2-all-trans-decaprenyl-1,4-benzoquinol + H+ + NADPH + O2 -> 3-demethylubiquinol-10 + H2O + NADP+ | mitochondrion | 1.14.-.- | 25249 | -
RCR12823 | 3-demethylubiquinol-10 + SAM -> 2 H+ + SAH + ubiquinol | mitochondrion | 2.1.1.64 | 29309 | -
RCR14484 | FADH2 + ubiquinone <-> FAD + ubiquinol | mitochondrion | 1.5.5.1 | 300726 or 292845 or 295143 or 289217 | -
RCR14526 | farnesyl-PP + 7 isopentenyl-pPP -> all-trans-decaprenyl-diphosphate + 7 PPi | cytosol | 2.5.1.91 | 365592 or 100364990 | 16262699
RCR21046 | 4 ferrocytochrome C [mitochondrion] + 8 H+ [mitochondrion] + O2 [mitochondrion] -> 4 ferricytochrome C [mitochondrion] + 4 H+ [cytosol] + 2 H2O [mitochondrion] | several | 1.9.3.1 | 691853 and 26204 and 26195 and 26198 and (29445 or 84683) and 252934 and 94194 and (25278 or 25282) and (654441 or 688869) and 54322 | 3030416
RCR21047 | 2 ferricytochrome C [mitochondrion] + 2 H+ [mitochondrion] + ubiquinol [mitochondrion] -> 2 ferrocytochrome C [mitochondrion] + 4 H+ [cytosol] + ubiquinone [mitochondrion] | several | 1.10.2.2 | 291103 and 300047 and 26192 | 459885, 10453733, 11047755

Genes: 310664, 361663, 294504, 310856, 24787, 24450, 29637, 498332, 299195, 29309, 304542, 25249, 300726, 292845, 295143, 289217, 365592, 100364990, 691853, 26204, 26195, 26198, 29445, 84683, 252934, 94194, 25278, 25282, 654441, 688869, 54322, 291103, 300047, 26192

Subsystem: Electron transport chain